Folate biosynthesis - Alteromonas sp. Mex14
KEGG pathway altm00790
Organism: Alteromonas sp. Mex14 (Prokaryotes > Bacteria > other Gammaproteobacteria > Alteromonas)
Genes are placed on KEGG's reference pathway by orthology. The organism may not use every step.
Only part of this genome's gene assignments is listed here.
Class: Metabolism > Metabolism of cofactors and vitamins

[Reactions]
7,8-Dihydroneopterin 3'-triphosphate => 7,8-Dihydroneopterin. 7,8-Dihydroneopterin 3'-triphosphate + 3 H2O <=> 7,8-Dihydroneopterin + 3 Orthophosphate (R04620, EC 3.1.3.1). Catalysed by alkaline phosphatase D: BM527_07375, BM527_16815.
6-Carboxy-5,6,7,8-tetrahydropterin => 7-Carboxy-7-carbaguanine. 6-Carboxy-5,6,7,8-tetrahydropterin <=> 7-Carboxy-7-carbaguanine + Ammonia (R10002, EC 4.3.99.3). Catalysed by 7-carboxy-7-deazaguanine synthase: BM527_06055.
GTP => (8S)-3',8-Cyclo-7,8-dihydroguanosine 5'-triphosphate. GTP + S-Adenosyl-L-methionine + Reduced acceptor <=> (8S)-3',8-Cyclo-7,8-dihydroguanosine 5'-triphosphate + 5'-Deoxyadenosine + L-Methionine + Acceptor (R09394, EC 4.1.99.22). Catalysed by GTP 3',8-cyclase: moaA (BM527_06695).
7,8-Dihydroneopterin 3'-triphosphate <=> 7,8-Dihydromonapterin 3'-triphosphate (R11082, EC 5.1.99.7). Catalysed by D-erythro-7,8-dihydroneopterin triphosphate epimerase: folX (BM527_06770).
4-Amino-4-deoxychorismate => 4-Aminobenzoate. 4-Amino-4-deoxychorismate <=> 4-Aminobenzoate + Pyruvate (R05553, EC 4.1.3.38). Catalysed by 4-amino-4-deoxychorismate lyase: BM527_08210.
